One subsystem of AGORA2 Escherichia coli KTE145, a genome-scale metabolic model of Escherichia coli KTE145, version 2.01: 1142 reactions (part 1 of 6).

- 1,5-Diaminopentane [extracellular space] ⇌ 1,5-Diaminopentane [periplasm]. 1,5-Diaminopentane diffusion extracellular to periplasm, no gene assigned.
- 1,5-Diaminopentane [cytosol] + proton [periplasm] + L-lysine [periplasm] ⇌ 1,5-Diaminopentane [periplasm] + proton [cytosol] + L-lysine [cytosol]. Lysine/Cadaverine antiporter, periplasmatic, no gene assigned.
- proton [periplasm] + L-lysine [periplasm] ⇌ proton [cytosol] + L-lysine [cytosol]. L-lysine reversible transport via proton symport, periplasmatic, no gene assigned.
- proton [periplasm] + L-lysine [cytosol] → proton [cytosol] + L-lysine [periplasm]. L-lysine transport out via proton antiport (cytoplasm to extracellular), periplasmatic, no gene assigned.
- L-lysine [extracellular space] ⇌ L-lysine [periplasm]. L-lysine diffusion extracellular to periplasm, no gene assigned.
- 1,5-Diaminopentane [cytosol] → 1,5-Diaminopentane [periplasm]. 1,5-Diaminopentane (cadaverine) export, periplasmatic, no gene assigned.
- 1-hydroxy S-ibuprofen-glucuronide [extracellular space] ⇌ 1-hydroxy S-ibuprofen-glucuronide [periplasm]. 1-hydroxy S-ibuprofen-glucuronide diffusion extracellular to periplasm, no gene assigned.
- 1-hydroxy S-ibuprofen-glucuronide [periplasm] + proton [periplasm] → 1-hydroxy S-ibuprofen-glucuronide [cytosol] + proton [cytosol]. Glucuronate transport in via proton symport (in),1-hydroxy S-ibuprofen-glucuronide, periplasmatic, no gene assigned.
- 1-hydroxy S-ibuprofen [cytosol] → 1-hydroxy S-ibuprofen [periplasm]. beta-glucuronidase reaction product export,1-hydroxy S-ibuprofen, periplasmatic, no gene assigned.
- 1-hydroxy S-ibuprofen [extracellular space] ⇌ 1-hydroxy S-ibuprofen [periplasm]. 1-hydroxy S-ibuprofen diffusion extracellular to periplasm, no gene assigned.
- 1-OH-midazolam-glucuronide [extracellular space] ⇌ 1-OH-midazolam-glucuronide [periplasm]. 1-OH-midazolam-glucuronide diffusion extracellular to periplasm, no gene assigned.
- 1-OH-midazolam-glucuronide [periplasm] + proton [periplasm] → 1-OH-midazolam-glucuronide [cytosol] + proton [cytosol]. Glucuronate transport in via proton symport 1-OH-midazolam-glucuronide, periplasmatic, no gene assigned.
- 1-OH-midazolam [cytosol] → 1-OH-midazolam [periplasm]. beta-glucuronidase reaction product export 1-OH-midazolam, periplasmatic, no gene assigned.
- 1-OH-midazolam [extracellular space] ⇌ 1-OH-midazolam [periplasm]. 1-OH-midazolam diffusion extracellular to periplasm, no gene assigned.
- 2-Dehydro-3-deoxy-D-gluconate [extracellular space] ⇌ 2-Dehydro-3-deoxy-D-gluconate [periplasm]. 2-Dehydro-3-deoxy-D-gluconate diffusion extracellular to periplasm, no gene assigned.
- 2-Dehydro-3-deoxy-D-gluconate [periplasm] + proton [periplasm] ⇌ 2-Dehydro-3-deoxy-D-gluconate [cytosol] + proton [cytosol]. 2-dehydro-3-deoxy-D-gluconate transport via proton symport, reversible, periplasmatic, no gene assigned.
- 2-Demethylmenaquinone 8 [extracellular space] ⇌ 2-Demethylmenaquinone 8 [periplasm]. 2-Demethylmenaquinone 8 diffusion extracellular to periplasm, no gene assigned.
- 2-Demethylmenaquinone 8 [periplasm] + ATP [cytosol] + Water [cytosol] → 2-Demethylmenaquinone 8 [cytosol] + ADP [cytosol] + proton [cytosol] + hydrogenphosphate [cytosol]. 2-Demethylmenaquinone 8 uptake via ABC transporter, periplasmatic, no gene assigned.
- 2-hydroxy-atorvastatin-acyl-glucuronide [extracellular space] ⇌ 2-hydroxy-atorvastatin-acyl-glucuronide [periplasm]. 2-hydroxy-atorvastatin-acyl-glucuronide diffusion extracellular to periplasm, no gene assigned.
- 2-hydroxy-atorvastatin-acyl-glucuronide [periplasm] + proton [periplasm] → 2-hydroxy-atorvastatin-acyl-glucuronide [cytosol] + proton [cytosol]. Glucuronate transport in via proton symport 2-hydroxy-atorvastatin-acyl-glucuronide, periplasmatic, no gene assigned.
- 2-hydroxy-atorvastatin-acid / ortho-hydroxy-atorvastatin acid [cytosol] → 2-hydroxy-atorvastatin-acid / ortho-hydroxy-atorvastatin acid [periplasm]. beta-glucuronidase reaction product export 2-hydroxy-atorvastatin-acid / ortho-hydroxy-atorvastatin acid, periplasmatic, no gene assigned.
- 2-hydroxy-atorvastatin-acid / ortho-hydroxy-atorvastatin acid [extracellular space] ⇌ 2-hydroxy-atorvastatin-acid / ortho-hydroxy-atorvastatin acid [periplasm]. 2-hydroxy-atorvastatin-acid / ortho-hydroxy-atorvastatin acid diffusion extracellular to periplasm, no gene assigned.
- 2-hydroxy-atorvastatin-lactone-glucuronide [extracellular space] ⇌ 2-hydroxy-atorvastatin-lactone-glucuronide [periplasm]. 2-hydroxy-atorvastatin-lactone-glucuronide diffusion extracellular to periplasm, no gene assigned.
- 2-hydroxy-atorvastatin-lactone-glucuronide [periplasm] + proton [periplasm] → 2-hydroxy-atorvastatin-lactone-glucuronide [cytosol] + proton [cytosol]. Glucuronate transport in via proton symport 2-hydroxy-atorvastatin-lactone-glucuronide, periplasmatic, no gene assigned.
- 2-hydroxy-atorvastatin-lactone / ortho-hydroxy-atorvastatin lactone [cytosol] → 2-hydroxy-atorvastatin-lactone / ortho-hydroxy-atorvastatin lactone [periplasm]. beta-glucuronidase reaction product export 2-hydroxy-atorvastatin-lactone / ortho-hydroxy-atorvastatin lactone, periplasmatic, no gene assigned.
- 2-hydroxy-atorvastatin-lactone / ortho-hydroxy-atorvastatin lactone [extracellular space] ⇌ 2-hydroxy-atorvastatin-lactone / ortho-hydroxy-atorvastatin lactone [periplasm]. 2-hydroxy-atorvastatin-lactone / ortho-hydroxy-atorvastatin lactone diffusion extracellular to periplasm, no gene assigned.
- 2-hydroxy S-ibuprofen-glucuronide [extracellular space] ⇌ 2-hydroxy S-ibuprofen-glucuronide [periplasm]. 2-hydroxy S-ibuprofen-glucuronide diffusion extracellular to periplasm, no gene assigned.
- 2-hydroxy S-ibuprofen-glucuronide [periplasm] + proton [periplasm] → 2-hydroxy S-ibuprofen-glucuronide [cytosol] + proton [cytosol]. Glucuronate transport in via proton symport (in),2-hydroxy S-ibuprofen-glucuronide, periplasmatic, no gene assigned.
- 2-hydroxy-S-ibuprofen [cytosol] → 2-hydroxy-S-ibuprofen [periplasm]. beta-glucuronidase reaction product export,2-hydroxy-S-ibuprofen, periplasmatic, no gene assigned.
- 2-hydroxy-S-ibuprofen [extracellular space] ⇌ 2-hydroxy-S-ibuprofen [periplasm]. 2-hydroxy-S-ibuprofen diffusion extracellular to periplasm, no gene assigned.
- 2-Hydroxyphenylacetate [extracellular space] ⇌ 2-Hydroxyphenylacetate [periplasm]. 2-Hydroxyphenylacetate diffusion extracellular to periplasm, no gene assigned.
- 2-Hydroxyphenylacetate [periplasm] + proton [periplasm] ⇌ 2-Hydroxyphenylacetate [cytosol] + proton [cytosol]. 2-Hydroxyphenylacetate transport in via proton symport reversible, periplasmatic, no gene assigned.
- 2-Oxobutanoate [extracellular space] ⇌ 2-Oxobutanoate [periplasm]. 2-Oxobutanoate diffusion extracellular to periplasm, no gene assigned.
- 2-Oxobutanoate [periplasm] + proton [periplasm] ⇌ 2-Oxobutanoate [cytosol] + proton [cytosol]. 2-Oxobutanoate transport via proton symport, reversible, periplasmatic, no gene assigned.
- 2-Hydroxy Carbamazepine Glucuronide [extracellular space] ⇌ 2-Hydroxy Carbamazepine Glucuronide [periplasm]. 2-Hydroxy Carbamazepine Glucuronide diffusion extracellular to periplasm, no gene assigned.
- 2-Hydroxy Carbamazepine Glucuronide [periplasm] + proton [periplasm] → 2-Hydroxy Carbamazepine Glucuronide [cytosol] + proton [cytosol]. Glucuronate transport in via proton symport 2-Hydroxy Carbamazepine Glucuronide, periplasmatic, no gene assigned.
- 2-Hydroxycarbamazepine [cytosol] → 2-Hydroxycarbamazepine [periplasm]. beta-glucuronidase reaction product export 2-Hydroxycarbamazepine, periplasmatic, no gene assigned.
- 2-Hydroxycarbamazepine [extracellular space] ⇌ 2-Hydroxycarbamazepine [periplasm]. 2-Hydroxycarbamazepine diffusion extracellular to periplasm, no gene assigned.
- 2-Hydroxymetronidazole Glucuronide [extracellular space] ⇌ 2-Hydroxymetronidazole Glucuronide [periplasm]. 2-Hydroxymetronidazole Glucuronide diffusion extracellular to periplasm, no gene assigned.
- 2-Hydroxymetronidazole Glucuronide [periplasm] + proton [periplasm] → 2-Hydroxymetronidazole Glucuronide [cytosol] + proton [cytosol]. Glucuronate transport in via proton symport 2-Hydroxymetronidazole Glucuronide, periplasmatic, no gene assigned.
- 2-Hydroxymetronidazole [cytosol] → 2-Hydroxymetronidazole [periplasm]. beta-glucuronidase reaction product export 2-Hydroxymetronidazole, periplasmatic, no gene assigned.
- 2-Hydroxymetronidazole [extracellular space] ⇌ 2-Hydroxymetronidazole [periplasm]. 2-Hydroxymetronidazole diffusion extracellular to periplasm, no gene assigned.
- 3-hydroxy S-ibuprofen-glucuronide [extracellular space] ⇌ 3-hydroxy S-ibuprofen-glucuronide [periplasm]. 3-hydroxy S-ibuprofen-glucuronide diffusion extracellular to periplasm, no gene assigned.
- 3-hydroxy S-ibuprofen-glucuronide [periplasm] + proton [periplasm] → 3-hydroxy S-ibuprofen-glucuronide [cytosol] + proton [cytosol]. Glucuronate transport in via proton symport (in),3-hydroxy S-ibuprofen-glucuronide, periplasmatic, no gene assigned.
- 3-hydroxy S-ibuprofen [cytosol] → 3-hydroxy S-ibuprofen [periplasm]. beta-glucuronidase reaction product export,3-hydroxy S-ibuprofen, periplasmatic, no gene assigned.
- 3-hydroxy S-ibuprofen [extracellular space] ⇌ 3-hydroxy S-ibuprofen [periplasm]. 3-hydroxy S-ibuprofen diffusion extracellular to periplasm, no gene assigned.
- 3-methoxy-acetaminophen [cytosol] → 3-methoxy-acetaminophen [periplasm]. beta-glucuronidase reaction product export 3-methoxy-acetaminophen, periplasmatic, no gene assigned.
- 3-methoxy-acetaminophen [extracellular space] ⇌ 3-methoxy-acetaminophen [periplasm]. 3-methoxy-acetaminophen diffusion extracellular to periplasm, no gene assigned.
- 3-Hydroxy Carbamazepine Glucuronide [extracellular space] ⇌ 3-Hydroxy Carbamazepine Glucuronide [periplasm]. 3-Hydroxy Carbamazepine Glucuronide diffusion extracellular to periplasm, no gene assigned.
- 3-Hydroxy Carbamazepine Glucuronide [periplasm] + proton [periplasm] → 3-Hydroxy Carbamazepine Glucuronide [cytosol] + proton [cytosol]. Glucuronate transport in via proton symport 3-Hydroxy Carbamazepine Glucuronide, periplasmatic, no gene assigned.
- 3-Hydroxycarbamazepine [cytosol] → 3-Hydroxycarbamazepine [periplasm]. beta-glucuronidase reaction product export 3-Hydroxycarbamazepine, periplasmatic, no gene assigned.
- 3-Hydroxycarbamazepine [extracellular space] ⇌ 3-Hydroxycarbamazepine [periplasm]. 3-Hydroxycarbamazepine diffusion extracellular to periplasm, no gene assigned.
- 3-Hydroxydesloratadine Glucuronide [extracellular space] ⇌ 3-Hydroxydesloratadine Glucuronide [periplasm]. 3-Hydroxydesloratadine Glucuronide diffusion extracellular to periplasm, no gene assigned.
- 3-Hydroxydesloratadine Glucuronide [periplasm] + proton [periplasm] → 3-Hydroxydesloratadine Glucuronide [cytosol] + proton [cytosol]. Glucuronate transport in via proton symport 3-Hydroxydesloratadine Glucuronide, periplasmatic, no gene assigned.
- 3-Hydroxydesloratadine [cytosol] → 3-Hydroxydesloratadine [periplasm]. beta-glucuronidase reaction product export 3-Hydroxydesloratadine, periplasmatic, no gene assigned.
- 3-Hydroxydesloratadine [extracellular space] ⇌ 3-Hydroxydesloratadine [periplasm]. 3-Hydroxydesloratadine diffusion extracellular to periplasm, no gene assigned.
- 3-Hydroxy N-Desethylamiodarone Glucuronide (3-Hydroxy_MDEA_Glc) (M15) [extracellular space] ⇌ 3-Hydroxy N-Desethylamiodarone Glucuronide (3-Hydroxy_MDEA_Glc) (M15) [periplasm]. 3-Hydroxy N-Desethylamiodarone Glucuronide (3-Hydroxy_MDEA_Glc) (M15) diffusion extracellular to periplasm, no gene assigned.
- 3-Hydroxy N-Desethylamiodarone Glucuronide (3-Hydroxy_MDEA_Glc) (M15) [periplasm] + proton [periplasm] → 3-Hydroxy N-Desethylamiodarone Glucuronide (3-Hydroxy_MDEA_Glc) (M15) [cytosol] + proton [cytosol]. Glucuronate transport in via proton symport 3-Hydroxy N-Desethylamiodarone Glucuronide (3-Hydroxy_MDEA_Glc) (M15), periplasmatic, no gene assigned.
- 3-Hydroxy N-Desethylamiodarone (3-Hydroxy_MDEA) (M8) [cytosol] → 3-Hydroxy N-Desethylamiodarone (3-Hydroxy_MDEA) (M8) [periplasm]. beta-glucuronidase reaction product export 3-Hydroxy N-Desethylamiodarone (3-Hydroxy_MDEA) (M8), periplasmatic, no gene assigned.
- 3-Hydroxy N-Desethylamiodarone (3-Hydroxy_MDEA) (M8) [extracellular space] ⇌ 3-Hydroxy N-Desethylamiodarone (3-Hydroxy_MDEA) (M8) [periplasm]. 3-Hydroxy N-Desethylamiodarone (3-Hydroxy_MDEA) (M8) diffusion extracellular to periplasm, no gene assigned.
- 3-Hydroxymorphinan O-Glucuronide [extracellular space] ⇌ 3-Hydroxymorphinan O-Glucuronide [periplasm]. 3-Hydroxymorphinan O-Glucuronide diffusion extracellular to periplasm, no gene assigned.
- 3-Hydroxymorphinan O-Glucuronide [periplasm] + proton [periplasm] → 3-Hydroxymorphinan O-Glucuronide [cytosol] + proton [cytosol]. Glucuronate transport in via proton symport 3-Hydroxymorphinan O-Glucuronide, periplasmatic, no gene assigned.
- 3-Hydroxymorphinan [cytosol] → 3-Hydroxymorphinan [periplasm]. beta-glucuronidase reaction product export 3-Hydroxymorphinan, periplasmatic, no gene assigned.
- 3-Hydroxymorphinan [extracellular space] ⇌ 3-Hydroxymorphinan [periplasm]. 3-Hydroxymorphinan diffusion extracellular to periplasm, no gene assigned.
- 4-Aminobutanoate [extracellular space] ⇌ 4-Aminobutanoate [periplasm]. 4-Aminobutanoate diffusion extracellular to periplasm, no gene assigned.
- 4-Aminobutanoate [periplasm] + proton [periplasm] → 4-Aminobutanoate [cytosol] + proton [cytosol]. 4-aminobutyrate reversible transport in via proton symport, irreversible, periplasmatic, no gene assigned.
- 4-Aminobutanoate [cytosol] + L-glutamate [periplasm] ⇌ 4-Aminobutanoate [periplasm] + L-glutamate [cytosol]. 4-aminobutyrate/glutamate antiport, periplasmatic, no gene assigned.
- 4-Aminobenzoate [extracellular space] ⇌ 4-Aminobenzoate [periplasm]. 4-Aminobenzoate diffusion extracellular to periplasm, no gene assigned.
- 4-Aminobenzoate [periplasm] + proton [periplasm] → 4-Aminobenzoate [cytosol] + proton [cytosol]. 4-aminobenzoic acid transport via proton symport, periplasmatic, no gene assigned.
- 4-Dehydroxytempol 1-O-Glucuronide [extracellular space] ⇌ 4-Dehydroxytempol 1-O-Glucuronide [periplasm]. 4-Dehydroxytempol 1-O-Glucuronide diffusion extracellular to periplasm, no gene assigned.
- 4-Dehydroxytempol 1-O-Glucuronide [periplasm] + proton [periplasm] → 4-Dehydroxytempol 1-O-Glucuronide [cytosol] + proton [cytosol]. Glucuronate transport in via proton symport 4-Dehydroxytempol 1-O-Glucuronide, periplasmatic, no gene assigned.
- 4-Dehydroxytempol [cytosol] → 4-Dehydroxytempol [periplasm]. beta-glucuronidase reaction product export 4-Dehydroxytempol, periplasmatic, no gene assigned.
- 4-Dehydroxytempol [extracellular space] ⇌ 4-Dehydroxytempol [periplasm]. 4-Dehydroxytempol diffusion extracellular to periplasm, no gene assigned.
- 4-OH-midazolam-glucuronide [extracellular space] ⇌ 4-OH-midazolam-glucuronide [periplasm]. 4-OH-midazolam-glucuronide diffusion extracellular to periplasm, no gene assigned.
- 4-OH-midazolam-glucuronide [periplasm] + proton [periplasm] → 4-OH-midazolam-glucuronide [cytosol] + proton [cytosol]. Glucuronate transport in via proton symport 4-OH-midazolam-glucuronide, periplasmatic, no gene assigned.
- 4-OH-midazolam [cytosol] → 4-OH-midazolam [periplasm]. beta-glucuronidase reaction product export 4-OH-midazolam, periplasmatic, no gene assigned.
- 4-OH-midazolam [extracellular space] ⇌ 4-OH-midazolam [periplasm]. 4-OH-midazolam diffusion extracellular to periplasm, no gene assigned.
- 4-Hydroxydiclofenac Glucuronide [extracellular space] ⇌ 4-Hydroxydiclofenac Glucuronide [periplasm]. 4-Hydroxydiclofenac Glucuronide diffusion extracellular to periplasm, no gene assigned.
- 4-Hydroxydiclofenac Glucuronide [periplasm] + proton [periplasm] → 4-Hydroxydiclofenac Glucuronide [cytosol] + proton [cytosol]. Glucuronate transport in via proton symport 4-Hydroxydiclofenac Glucuronide, periplasmatic, no gene assigned.
- 4-Hydroxydiclofenac [cytosol] → 4-Hydroxydiclofenac [periplasm]. beta-glucuronidase reaction product export 4-Hydroxydiclofenac, periplasmatic, no gene assigned.
- 4-Hydroxydiclofenac [extracellular space] ⇌ 4-Hydroxydiclofenac [periplasm]. 4-Hydroxydiclofenac diffusion extracellular to periplasm, no gene assigned.
- 4-Hydroxybenzyl Ketoprofen Glucuronide [extracellular space] ⇌ 4-Hydroxybenzyl Ketoprofen Glucuronide [periplasm]. 4-Hydroxybenzyl Ketoprofen Glucuronide diffusion extracellular to periplasm, no gene assigned.
- 4-Hydroxybenzyl Ketoprofen Glucuronide [periplasm] + proton [periplasm] → 4-Hydroxybenzyl Ketoprofen Glucuronide [cytosol] + proton [cytosol]. Glucuronate transport in via proton symport 4-Hydroxybenzyl Ketoprofen Glucuronide, periplasmatic, no gene assigned.
- 4-Hydroxybenzyl Ketoprofen [cytosol] → 4-Hydroxybenzyl Ketoprofen [periplasm]. beta-glucuronidase reaction product export 4-Hydroxybenzyl Ketoprofen, periplasmatic, no gene assigned.
- 4-Hydroxybenzyl Ketoprofen [extracellular space] ⇌ 4-Hydroxybenzyl Ketoprofen [periplasm]. 4-Hydroxybenzyl Ketoprofen diffusion extracellular to periplasm, no gene assigned.
- 4-Hydroxy Levamisole Glucuronide [extracellular space] ⇌ 4-Hydroxy Levamisole Glucuronide [periplasm]. 4-Hydroxy Levamisole Glucuronide diffusion extracellular to periplasm, no gene assigned.
- 4-Hydroxy Levamisole Glucuronide [periplasm] + proton [periplasm] → 4-Hydroxy Levamisole Glucuronide [cytosol] + proton [cytosol]. Glucuronate transport in via proton symport 4-Hydroxy Levamisole Glucuronide, periplasmatic, no gene assigned.
- 4-Hydroxy Levamisole (M1) [cytosol] → 4-Hydroxy Levamisole (M1) [periplasm]. beta-glucuronidase reaction product export 4-Hydroxy Levamisole (M1), periplasmatic, no gene assigned.
- 4-Hydroxy Levamisole (M1) [extracellular space] ⇌ 4-Hydroxy Levamisole (M1) [periplasm]. 4-Hydroxy Levamisole (M1) diffusion extracellular to periplasm, no gene assigned.
- 4-Hydroxymethamphetamine Glucuronide [extracellular space] ⇌ 4-Hydroxymethamphetamine Glucuronide [periplasm]. 4-Hydroxymethamphetamine Glucuronide diffusion extracellular to periplasm, no gene assigned.
- 4-Hydroxymethamphetamine Glucuronide [periplasm] + proton [periplasm] → 4-Hydroxymethamphetamine Glucuronide [cytosol] + proton [cytosol]. Glucuronate transport in via proton symport 4-Hydroxymethamphetamine Glucuronide, periplasmatic, no gene assigned.
- 4-Hydroxymethamphetamine [cytosol] → 4-Hydroxymethamphetamine [periplasm]. beta-glucuronidase reaction product export 4-Hydroxymethamphetamine, periplasmatic, no gene assigned.
- 4-Hydroxymethamphetamine [extracellular space] ⇌ 4-Hydroxymethamphetamine [periplasm]. 4-Hydroxymethamphetamine diffusion extracellular to periplasm, no gene assigned.
- 4-Hydroxypropranolol Glucuronide [extracellular space] ⇌ 4-Hydroxypropranolol Glucuronide [periplasm]. 4-Hydroxypropranolol Glucuronide diffusion extracellular to periplasm, no gene assigned.
- 4-Hydroxypropranolol Glucuronide [periplasm] + proton [periplasm] → 4-Hydroxypropranolol Glucuronide [cytosol] + proton [cytosol]. Glucuronate transport in via proton symport 4-Hydroxypropranolol Glucuronide, periplasmatic, no gene assigned.
- 4-Hydroxypropanolol [cytosol] → 4-Hydroxypropanolol [periplasm]. beta-glucuronidase reaction product export 4-Hydroxypropanolol, periplasmatic, no gene assigned.
- 4-Hydroxypropanolol [extracellular space] ⇌ 4-Hydroxypropanolol [periplasm]. 4-Hydroxypropanolol diffusion extracellular to periplasm, no gene assigned.
- 4-Hydroxy Triazolam Glucuronide [extracellular space] ⇌ 4-Hydroxy Triazolam Glucuronide [periplasm]. 4-Hydroxy Triazolam Glucuronide diffusion extracellular to periplasm, no gene assigned.
- 4-Hydroxy Triazolam Glucuronide [periplasm] + proton [periplasm] → 4-Hydroxy Triazolam Glucuronide [cytosol] + proton [cytosol]. Glucuronate transport in via proton symport 4-Hydroxy Triazolam Glucuronide, periplasmatic, no gene assigned.
- 4-Hydroxytriazolam [cytosol] → 4-Hydroxytriazolam [periplasm]. beta-glucuronidase reaction product export 4-Hydroxytriazolam, periplasmatic, no gene assigned.
- 4-Hydroxytriazolam [extracellular space] ⇌ 4-Hydroxytriazolam [periplasm]. 4-Hydroxytriazolam diffusion extracellular to periplasm, no gene assigned.
- 4-Hydroxyvoriconazole Glucuronide [extracellular space] ⇌ 4-Hydroxyvoriconazole Glucuronide [periplasm]. 4-Hydroxyvoriconazole Glucuronide diffusion extracellular to periplasm, no gene assigned.
- 4-Hydroxyvoriconazole Glucuronide [periplasm] + proton [periplasm] → 4-Hydroxyvoriconazole Glucuronide [cytosol] + proton [cytosol]. Glucuronate transport in via proton symport 4-Hydroxyvoriconazole Glucuronide, periplasmatic, no gene assigned.
- 4-Hydroxyvoriconazole [cytosol] → 4-Hydroxyvoriconazole [periplasm]. beta-glucuronidase reaction product export 4-Hydroxyvoriconazole, periplasmatic, no gene assigned.
- 4-Hydroxyvoriconazole [extracellular space] ⇌ 4-Hydroxyvoriconazole [periplasm]. 4-Hydroxyvoriconazole diffusion extracellular to periplasm, no gene assigned.
- 5-Aminosalicylic Acid (Mesalamine) [extracellular space] ⇌ 5-Aminosalicylic Acid (Mesalamine) [periplasm]. 5-aminosalicylic acid (Mesalamine) diffusion extracellular to periplasm, no gene assigned.
- 5-Aminosalicylic Acid (Mesalamine) [periplasm] ⇌ 5-Aminosalicylic Acid (Mesalamine) [cytosol]. 5-aminosalicylic acid permease, periplasmatic, no gene assigned.
- 5-Fluorouracil [extracellular space] ⇌ 5-Fluorouracil [periplasm]. 5-Fluorouracil diffusion extracellular to periplasm, no gene assigned.
- 5-Fluorouracil [periplasm] ⇌ 5-Fluorouracil [cytosol]. 5-Fluorouracil transport via Faciliated Diffusion, periplasmatic, no gene assigned.
- 5-Methyltetrahydrofolate [extracellular space] ⇌ 5-Methyltetrahydrofolate [periplasm]. 5-Methyltetrahydrofolate diffusion extracellular to periplasm, no gene assigned.
- 5-hydroxy-fluvastatin-glucuronide [extracellular space] ⇌ 5-hydroxy-fluvastatin-glucuronide [periplasm]. 5-hydroxy-fluvastatin-glucuronide diffusion extracellular to periplasm, no gene assigned.
- 5-hydroxy-fluvastatin-glucuronide [periplasm] + proton [periplasm] → 5-hydroxy-fluvastatin-glucuronide [cytosol] + proton [cytosol]. Glucuronate transport in via proton symport 5-hydroxy-fluvastatin-glucuronide, periplasmatic, no gene assigned.
- 5-hydroxy-fluvastatin [cytosol] → 5-hydroxy-fluvastatin [periplasm]. beta-glucuronidase reaction product export 5-hydroxy-fluvastatin, periplasmatic, no gene assigned.
- 5-hydroxy-fluvastatin [extracellular space] ⇌ 5-hydroxy-fluvastatin [periplasm]. 5-hydroxy-fluvastatin diffusion extracellular to periplasm, no gene assigned.
- 5-Hydroxy-Sulfapyridine-O-Glucuronide [extracellular space] ⇌ 5-Hydroxy-Sulfapyridine-O-Glucuronide [periplasm]. 5-Hydroxy-Sulfapyridine-O-Glucuronide diffusion extracellular to periplasm, no gene assigned.
- 5-Hydroxy-Sulfapyridine-O-Glucuronide [periplasm] + proton [periplasm] → 5-Hydroxy-Sulfapyridine-O-Glucuronide [cytosol] + proton [cytosol]. Glucuronate transport in via proton symport 5-Hydroxy-Sulfapyridine-O-Glucuronide, periplasmatic, no gene assigned.
- 5-Hydroxy-Sulfapyridine [cytosol] → 5-Hydroxy-Sulfapyridine [periplasm]. beta-glucuronidase reaction product export 5-Hydroxy-Sulfapyridine, periplasmatic, no gene assigned.
- 5-Hydroxy-Sulfapyridine [extracellular space] ⇌ 5-Hydroxy-Sulfapyridine [periplasm]. 5-Hydroxy-Sulfapyridine diffusion extracellular to periplasm, no gene assigned.
- 6-beta-OH-gliclazide-glucuronide [extracellular space] ⇌ 6-beta-OH-gliclazide-glucuronide [periplasm]. 6-beta-OH-gliclazide-glucuronide diffusion extracellular to periplasm, no gene assigned.
- 6-beta-OH-gliclazide-glucuronide [periplasm] + proton [periplasm] → 6-beta-OH-gliclazide-glucuronide [cytosol] + proton [cytosol]. Glucuronate transport in via proton symport 6-beta-OH-gliclazide-glucuronide, periplasmatic, no gene assigned.
- 6-beta-OH-gliclazide [cytosol] → 6-beta-OH-gliclazide [periplasm]. beta-glucuronidase reaction product export 6-beta-OH-gliclazide, periplasmatic, no gene assigned.
- 6-beta-OH-gliclazide [extracellular space] ⇌ 6-beta-OH-gliclazide [periplasm]. 6-beta-OH-gliclazide diffusion extracellular to periplasm, no gene assigned.
- 6-hydroxy-fluvastatin-glucuronide [extracellular space] ⇌ 6-hydroxy-fluvastatin-glucuronide [periplasm]. 6-hydroxy-fluvastatin-glucuronide diffusion extracellular to periplasm, no gene assigned.
- 6-hydroxy-fluvastatin-glucuronide [periplasm] + proton [periplasm] → 6-hydroxy-fluvastatin-glucuronide [cytosol] + proton [cytosol]. Glucuronate transport in via proton symport 6-hydroxy-fluvastatin-glucuronide, periplasmatic, no gene assigned.
- 6-hydroxy-fluvastatin [cytosol] → 6-hydroxy-fluvastatin [periplasm]. beta-glucuronidase reaction product export 6-hydroxy-fluvastatin, periplasmatic, no gene assigned.
- 6-hydroxy-fluvastatin [extracellular space] ⇌ 6-hydroxy-fluvastatin [periplasm]. 6-hydroxy-fluvastatin diffusion extracellular to periplasm, no gene assigned.
- 7-Aminoclonazepam [extracellular space] ⇌ 7-Aminoclonazepam [periplasm]. 7-Aminoclonazepam diffusion extracellular to periplasm, no gene assigned.
- 7-beta-OH-gliclazide-glucuronide [extracellular space] ⇌ 7-beta-OH-gliclazide-glucuronide [periplasm]. 7-beta-OH-gliclazide-glucuronide diffusion extracellular to periplasm, no gene assigned.
- 7-beta-OH-gliclazide-glucuronide [periplasm] + proton [periplasm] → 7-beta-OH-gliclazide-glucuronide [cytosol] + proton [cytosol]. Glucuronate transport in via proton symport (in),7-beta-OH-gliclazide-glucuronide, periplasmatic, no gene assigned.
- 7-beta-OH-gliclazide [cytosol] → 7-beta-OH-gliclazide [periplasm]. beta-glucuronidase reaction product export,7-beta-OH-gliclazide, periplasmatic, no gene assigned.
- 7-beta-OH-gliclazide [extracellular space] ⇌ 7-beta-OH-gliclazide [periplasm]. 7-beta-OH-gliclazide diffusion extracellular to periplasm, no gene assigned.
- 7-Dehydrochenodeoxycholate [extracellular space] ⇌ 7-Dehydrochenodeoxycholate [periplasm]. 7-Dehydrochenodeoxycholate diffusion extracellular to periplasm, no gene assigned.
- 3alpha,12alpha-Dihydroxy-7-oxo-5beta-cholanate [extracellular space] ⇌ 3alpha,12alpha-Dihydroxy-7-oxo-5beta-cholanate [periplasm]. 3alpha,12alpha-Dihydroxy-7-oxo-5beta-cholanate diffusion extracellular to periplasm, no gene assigned.
- 3alpha,12alpha-Dihydroxy-7-oxo-5beta-cholanate [periplasm] + proton [periplasm] ⇌ 3alpha,12alpha-Dihydroxy-7-oxo-5beta-cholanate [cytosol] + proton [cytosol]. Bile acid transport, 7-Dehydrocholate, periplasmatic, no gene assigned.
- 7-hydroxy-Efavirenz Glucuronide [extracellular space] ⇌ 7-hydroxy-Efavirenz Glucuronide [periplasm]. 7-hydroxy-Efavirenz Glucuronide diffusion extracellular to periplasm, no gene assigned.
- 7-hydroxy-Efavirenz Glucuronide [periplasm] + proton [periplasm] → 7-hydroxy-Efavirenz Glucuronide [cytosol] + proton [cytosol]. Glucuronate transport in via proton symport 7-hydroxy-Efavirenz Glucuronide, periplasmatic, no gene assigned.
- 7-hydroxy-Efavirenz [cytosol] → 7-hydroxy-Efavirenz [periplasm]. beta-glucuronidase reaction product export 7-hydroxy-Efavirenz, periplasmatic, no gene assigned.
- 7-hydroxy-Efavirenz [extracellular space] ⇌ 7-hydroxy-Efavirenz [periplasm]. 7-hydroxy-Efavirenz diffusion extracellular to periplasm, no gene assigned.
- 8,14-Dihydroxyefavirenz Glucuronide [extracellular space] ⇌ 8,14-Dihydroxyefavirenz Glucuronide [periplasm]. 8,14-Dihydroxyefavirenz Glucuronide diffusion extracellular to periplasm, no gene assigned.
- 8,14-Dihydroxyefavirenz Glucuronide [periplasm] + proton [periplasm] → 8,14-Dihydroxyefavirenz Glucuronide [cytosol] + proton [cytosol]. Glucuronate transport in via proton symport 8 14-Dihydroxyefavirenz Glucuronide, periplasmatic, no gene assigned.
- 8,14-Dihydroxyefavirenz [cytosol] → 8,14-Dihydroxyefavirenz [periplasm]. beta-glucuronidase reaction product export 8 14-Dihydroxyefavirenz, periplasmatic, no gene assigned.
- 8,14-Dihydroxyefavirenz [extracellular space] ⇌ 8,14-Dihydroxyefavirenz [periplasm]. 8,14-Dihydroxyefavirenz diffusion extracellular to periplasm, no gene assigned.
- 8-hydroxy-Efavirenz Glucuronide [extracellular space] ⇌ 8-hydroxy-Efavirenz Glucuronide [periplasm]. 8-hydroxy-Efavirenz Glucuronide diffusion extracellular to periplasm, no gene assigned.
- 8-hydroxy-Efavirenz Glucuronide [periplasm] + proton [periplasm] → 8-hydroxy-Efavirenz Glucuronide [cytosol] + proton [cytosol]. Glucuronate transport in via proton symport 8-hydroxy-Efavirenz Glucuronide, periplasmatic, no gene assigned.
- 8-hydroxy-Efavirenz [cytosol] → 8-hydroxy-Efavirenz [periplasm]. beta-glucuronidase reaction product export 8-hydroxy-Efavirenz, periplasmatic, no gene assigned.
- 8-hydroxy-Efavirenz [extracellular space] ⇌ 8-hydroxy-Efavirenz [periplasm]. 8-hydroxy-Efavirenz diffusion extracellular to periplasm, no gene assigned.
- N-Acetyl-5-Aminosalicylic Acid [cytosol] ⇌ N-Acetyl-5-Aminosalicylic Acid [periplasm]. N-Acetyl-5-Aminosalicylic Acid permease, periplasmatic, no gene assigned.
- N-Acetyl-5-Aminosalicylic Acid [extracellular space] ⇌ N-Acetyl-5-Aminosalicylic Acid [periplasm]. N-Acetyl-5-Aminosalicylic Acid diffusion extracellular to periplasm, no gene assigned.
- Acetoacetate [extracellular space] ⇌ Acetoacetate [periplasm]. acetoacetate diffusion extracellular to periplasm, no gene assigned.
- Acetoacetate [periplasm] + proton [periplasm] ⇌ Acetoacetate [cytosol] + proton [cytosol]. Acetoacetate Transport via Proton Symport, periplasmatic, no gene assigned.
- Acetaldehyde [extracellular space] ⇌ Acetaldehyde [periplasm]. acetaldehyde diffusion extracellular to periplasm, no gene assigned.
- Acetaldehyde [periplasm] ⇌ Acetaldehyde [cytosol]. Acetaldehyde Reversible Transport, periplasmatic, no gene assigned.
- N-acetyl-D-glucosamine [extracellular space] ⇌ N-acetyl-D-glucosamine [periplasm]. N-acetyl-D-glucosamine diffusion extracellular to periplasm, no gene assigned.
- N-acetyl-D-glucosamine [periplasm] + Phosphoenolpyruvate [cytosol] → N-acetyl-D-glucosamine 6-phosphate(2-) [cytosol] + Pyruvate [cytosol]. N-Acetyl-D-glucosamine transport via PEP:Pyr PTS, periplasmatic, no gene assigned.
- N-Acetylisoniazid [cytosol] ⇌ N-Acetylisoniazid [periplasm]. N-Acetylisoniazid permease, periplasmatic, no gene assigned.
- N-Acetylisoniazid [extracellular space] ⇌ N-Acetylisoniazid [periplasm]. N-Acetylisoniazid diffusion extracellular to periplasm, no gene assigned.
- Acetaminophen glucuronide [extracellular space] ⇌ Acetaminophen glucuronide [periplasm]. Acetaminophen glucuronide diffusion extracellular to periplasm, no gene assigned.
- Acetaminophen glucuronide [periplasm] + proton [periplasm] → Acetaminophen glucuronide [cytosol] + proton [cytosol]. Glucuronate transport in via proton symport Acetaminophen glucuronide, periplasmatic, no gene assigned.
- Acetaminophen Glucuronide [extracellular space] ⇌ Acetaminophen Glucuronide [periplasm]. Acetaminophen Glucuronide diffusion extracellular to periplasm, no gene assigned.
- Acetaminophen Glucuronide [periplasm] + proton [periplasm] → Acetaminophen Glucuronide [cytosol] + proton [cytosol]. Glucuronate transport in via proton symport Acetaminophen Glucuronide, periplasmatic, no gene assigned.
- acetaminophen/ paracetamol [cytosol] → acetaminophen/ paracetamol [periplasm]. beta-glucuronidase reaction product export Acetaminophen, periplasmatic, no gene assigned.
- acetaminophen/ paracetamol [extracellular space] ⇌ acetaminophen/ paracetamol [periplasm]. acetaminophen/ paracetamol diffusion extracellular to periplasm, no gene assigned.
- Acetyl 4-Aminobenzoylglycine Glucuronide [extracellular space] ⇌ Acetyl 4-Aminobenzoylglycine Glucuronide [periplasm]. Acetyl 4-Aminobenzoylglycine Glucuronide diffusion extracellular to periplasm, no gene assigned.
- Acetyl 4-Aminobenzoylglycine Glucuronide [periplasm] + proton [periplasm] → Acetyl 4-Aminobenzoylglycine Glucuronide [cytosol] + proton [cytosol]. Glucuronate transport in via proton symport Acetyl 4-Aminobenzoylglycine Glucuronide, periplasmatic, no gene assigned.
- Acetyl 4-Aminobenzoylglycine [cytosol] → Acetyl 4-Aminobenzoylglycine [periplasm]. beta-glucuronidase reaction product export Acetyl 4-Aminobenzoylglycine, periplasmatic, no gene assigned.
- Acetyl 4-Aminobenzoylglycine [extracellular space] ⇌ Acetyl 4-Aminobenzoylglycine [periplasm]. Acetyl 4-Aminobenzoylglycine diffusion extracellular to periplasm, no gene assigned.
- Acetate [extracellular space] ⇌ Acetate [periplasm]. acetate diffusion extracellular to periplasm, no gene assigned.
- Acetate [periplasm] ⇌ Acetate [cytosol]. acetate transporter, periplasmatic, no gene assigned.
- Adenosine [extracellular space] ⇌ Adenosine [periplasm]. Adenosine diffusion extracellular to periplasm, no gene assigned.
- Adenosine [periplasm] + proton [periplasm] ⇌ Adenosine [cytosol] + proton [cytosol]. Adenosine Transport Cnt3, periplasmatic, no gene assigned.
- Adenosylcobalamin [extracellular space] ⇌ Adenosylcobalamin [periplasm]. Adenosylcobalamin diffusion extracellular to periplasm, no gene assigned.
- Adenosylcobalamin [periplasm] + ATP [cytosol] + Water [cytosol] → Adenosylcobalamin [cytosol] + ADP [cytosol] + proton [cytosol] + hydrogenphosphate [cytosol]. Adenosylcobalamin transport via ABC system, periplasmatic, no gene assigned.
- Adenosylcobalamin [cytosol] → Adenosylcobalamin [periplasm]. Release of B12 by SIMPle Diffusion, periplasmatic, no gene assigned.
- 2-Oxoglutarate [extracellular space] ⇌ 2-Oxoglutarate [periplasm]. 2-Oxoglutarate diffusion extracellular to periplasm, no gene assigned.
- 2-Oxoglutarate [periplasm] + proton [periplasm] ⇌ 2-Oxoglutarate [cytosol] + proton [cytosol]. 2-oxoglutarate reversible transport via symport, periplasmatic, no gene assigned.
- L-alanyl-L-aspartate [extracellular space] ⇌ L-alanyl-L-aspartate [periplasm]. L-alanyl-L-aspartate diffusion extracellular to periplasm, no gene assigned.
- L-alanyl-L-aspartate [periplasm] + ATP [cytosol] + Water [cytosol] → ADP [cytosol] + L-alanyl-L-aspartate [cytosol] + proton [cytosol] + hydrogenphosphate [cytosol]. L-alanyl-L-aspartate transport via ABC system, periplasmatic, no gene assigned.

Subsystem: Transport, periplasmatic